Phenylalanine metabolism in Enterococcus casseliflavus ATCC 12755
Subsystem of AGORA2 Enterococcus casseliflavus ATCC 12755, a genome-scale metabolic model of Enterococcus casseliflavus ATCC 12755, version 2.01. It holds 11 reactions and 14 genes.

1. 3-deoxy-D-arabino-heptulosonate 7-phosphate synthetase (DDPA), EC 4.1.2.15
   D-Erythrose 4-phosphate + Water + Phosphoenolpyruvate → 2-Dehydro-3-deoxy-D-arabino-heptonate 7-phosphate + hydrogenphosphate  (cytosol)
   Genes: unknown genes and g.3600.peg.116
   MetaNetX MNXR1486

2. 3-dehydroquinate synthase (DHQS), EC 4.2.3.4
   2-Dehydro-3-deoxy-D-arabino-heptonate 7-phosphate → 3-Dehydroquinate + hydrogenphosphate  (cytosol)
   Genes: g.3600.peg.112
   MetaNetX MNXR1594

3. 3-dehydroquinate dehydratase, irreversible (DHQTi), EC 4.2.1.10
   3-Dehydroquinate → 3-Dehydroshikimate + Water  (cytosol)
   Genes: g.3600.peg.1436
   MetaNetX MNXR55233

4. shikimate dehydrogenase (SHK3Dr), EC 1.1.1.25
   3-Dehydroshikimate + proton + Nicotinamide adenine dinucleotide phosphate - reduced ⇌ Nicotinamide adenine dinucleotide phosphate + Shikimate  (cytosol)
   Genes: g.3600.peg.336 or g.3600.peg.1828
   MetaNetX MNXR55917

5. shikimate kinase (SHKK), EC 2.7.1.71
   ATP + Shikimate → ADP + proton + Shikimate 5-phosphate  (cytosol)
   Genes: 888066.3.1836_1.peg
   MetaNetX MNXR4842

6. 3-phosphoshikimate 1-carboxyvinyltransferase (PSCVT), EC 2.5.1.19
   Phosphoenolpyruvate + Shikimate 5-phosphate ⇌ 5-O-(1-Carboxyvinyl)-3-phosphoshikimate + hydrogenphosphate  (cytosol)
   Genes: 888066.3.1837_6.peg
   MetaNetX MNXR4464

7. chorismate synthase (CHORS), EC 4.2.3.5
   5-O-(1-Carboxyvinyl)-3-phosphoshikimate → chorismate + hydrogenphosphate  (cytosol)
   Genes: 888066.3.1839_9.peg
   MetaNetX MNXR1160

8. chorismate mutase (CHORM), EC 5.4.99.5
   chorismate → Prephenate  (cytosol)
   Genes: 888066.3.1267_10.peg
   MetaNetX MNXR1159

9. L-arogenate:2-oxoglutarate aminotransferase (LARGNAT), EC 2.6.1.57
   L-Arogenate + Oxaloacetate ⇌ L-aspartate + Prephenate  (cytosol)
   Genes: 888066.3.2035_21.peg or 888066.3.2400_21.peg or 888066.3.2618_18.peg or 888066.3.2803_20.peg
   MetaNetX MNXR8691

10. prephenate dehydratase (PPNDH), EC 4.2.1.51
   proton + Prephenate → Carbon dioxide + Water + keto-phenylpyruvate  (cytosol)
   Genes: 888066.3.1835_13.peg
   MetaNetX MNXR4404

11. Phenylalanine Transaminase (PHETA1), EC 2.6.1.1, 2.6.1.42, 2.6.1.5, 2.6.1.57, 2.6.1.58, 2.6.1.9
   2-Oxoglutarate + L-phenylalanine ⇌ L-glutamate + keto-phenylpyruvate  (cytosol)
   Genes: 888066.3.2035_21.peg or 888066.3.2400_21.peg or 888066.3.2618_18.peg or 888066.3.2803_20.peg
   Rhea 25155; KEGG R00694; MetaNetX MNXR102631

Genes: 888066.3.1267_10.peg, 888066.3.1839_9.peg, g.3600.peg.116, g.3600.peg.112, g.3600.peg.1436, 888066.3.2035_21.peg, 888066.3.2400_21.peg, 888066.3.2618_18.peg, 888066.3.2803_20.peg, 888066.3.1835_13.peg, 888066.3.1837_6.peg, g.3600.peg.336, g.3600.peg.1828, 888066.3.1836_1.peg